One subsystem of E. coli iJR904 (bioasp/meneco-pp), a genome-scale metabolic model of an organism or community that the file does not name: 35 reactions.
The model file names no subsystems; reactions are grouped by the subsystem or pathway that their identifiers have in BiGG, VMH, KEGG or MetaCyc, so a group may be only a fragment of its pathway.

- 4-Aminobutanal + H2O + Nicotinamide adenine dinucleotide → 2 H+ + 4-Aminobutanoate + Nicotinamide adenine dinucleotide - reduced in the cytosol. Aminobutyraldehyde dehydrogenase (EC 1.2.1.-, 1.2.1.19, 1.2.1.3), no gene assigned.
- 4-Aminobutanoate + 2-Oxoglutarate → glu-L + Succinic semialdehyde in the cytosol. 4-aminobutyrate transaminase (EC 2.6.1.19), no gene assigned.
- N2-Acetyl-L-ornithine + 2-Oxoglutarate ⇌ glu-L + N-Acetyl-L-glutamate 5-semialdehyde in the cytosol. Acetylornithine transaminase (EC 2.6.1.11), no gene assigned.
- N-Acetyl-L-glutamate 5-semialdehyde + Nicotinamide adenine dinucleotide phosphate + Phosphate ⇌ H+ + Nicotinamide adenine dinucleotide phosphate - reduced + N-Acetyl-L-glutamyl 5-phosphate in the cytosol. N-acetyl-g-glutamyl-phosphate reductase (EC 1.2.1.38), no gene assigned.
- 2-keto-4-methylthiobutyrate + glu-L → 2-Oxoglutarate + met-L in the cytosol. 2-keto-4-methylthiobutyrate transamination (EC 2.6.1.5, 2.6.1.57), no gene assigned.
- 2-Oxoglutarate + N2-Succinyl-L-ornithine → glu-L + N2-Succinyl-L-glutamate 5-semialdehyde in the cytosol. Succinylornithine transaminase (EC 2.6.1.81), no gene assigned.
- H2O + Nicotinamide adenine dinucleotide + N2-Succinyl-L-glutamate 5-semialdehyde → 2 H+ + N2-Succinyl-L-glutamate + Nicotinamide adenine dinucleotide - reduced in the cytosol. Succinylglutamic semialdehyde dehydrogenase (EC 1.2.1.71), no gene assigned.
- H2O + N2-Succinyl-L-glutamate → Succinate + glu-L in the cytosol. Succinylglutamate desuccinylase (EC 3.5.1.96), no gene assigned.
- H2O + Nicotinamide adenine dinucleotide + Succinic semialdehyde → Succinate + 2 H+ + Nicotinamide adenine dinucleotide - reduced in the cytosol. Succinate-semialdehyde dehydrogenase (NAD) (EC 1.2.1.16, 1.2.1.24), no gene assigned.
- H2O + Nicotinamide adenine dinucleotide phosphate + Succinic semialdehyde → Succinate + 2 H+ + Nicotinamide adenine dinucleotide phosphate - reduced in the cytosol. Succinate-semialdehyde dehydrogenase (NADP) (EC 1.2.1.16, 1.2.1.79), no gene assigned.
- N-Acetyl-L-glutamate + ATP C10H12N5O13P3 → ADP C10H12N5O10P2 + N-Acetyl-L-glutamyl 5-phosphate in the cytosol. Acetylglutamate kinase (EC 2.7.2.8), no gene assigned.
- N2-Acetyl-L-ornithine + H2O → Acetate + Ornithine in the cytosol. Acetylornithine deacetylase (EC 3.5.1.14, 3.5.1.16), no gene assigned.
- Carbamoyl phosphate + Ornithine ⇌ H+ + citr-L + Phosphate in the cytosol. Ornithine carbamoyltransferase (EC 2.1.3.3), no gene assigned.
- asp-L + ATP C10H12N5O13P3 + citr-L → H+ + Diphosphate + N(omega)-(L-Arginino)succinate + AMP C10H12N5O7P in the cytosol. Argininosuccinate synthase (EC 6.3.4.5), no gene assigned.
- N(omega)-(L-Arginino)succinate ⇌ arg-L + Fumarate in the cytosol. Argininosuccinate lyase (EC 4.3.2.1), no gene assigned.
- arg-L + H+ → CO2 + Agmatine in the cytosol. Arginine decarboxylase (EC 4.1.1.19), no gene assigned.
- arg-L + Succinyl-CoA → N2-Succinyl-L-arginine + H+ + Coenzyme A in the cytosol. Arginine succinyltransferase (EC 2.3.1.109), no gene assigned.
- H+ + Ornithine → Putrescine + CO2 in the cytosol. Ornithine Decarboxylase (EC 4.1.1.17), no gene assigned.
- S-Adenosyl-L-methionine + H+ → CO2 + S-Adenosylmethioninamine in the cytosol. Adenosylmethionine decarboxylase (EC 4.1.1.50), no gene assigned.
- H2O + L-Prolinylglycine → pro-L + Glycine in the cytosol. Aminopeptidase (pro-gly), no gene assigned.
- Flavin adenine dinucleotide oxidized + pro-L → H+ + Flavin adenine dinucleotide reduced + 1-Pyrroline-5-carboxylate in the cytosol. Proline dehydrogenase (EC 1.5.-.-, 1.5.99.8), no gene assigned.
- 1-Pyrroline-5-carboxylate + 2 H2O + Nicotinamide adenine dinucleotide → H+ + glu-L + Nicotinamide adenine dinucleotide - reduced in the cytosol. 1-pyrroline-5-carboxylate dehydrogenase (EC 1.2.1.88, 1.5.1.12), no gene assigned.
- 1-Pyrroline-5-carboxylate + 2 H+ + Nicotinamide adenine dinucleotide phosphate - reduced → pro-L + Nicotinamide adenine dinucleotide phosphate in the cytosol. Pyrroline-5-carboxylate reductase (EC 1.5.1.2), no gene assigned.
- arg-L + H+ → Agmatine + CO2 in the periplasm. Arginine decarboxylase (EC 4.1.1.19), no gene assigned.
- 2 ATP C10H12N5O13P3 + gln-L + H2O + Bicarbonate → 2 ADP C10H12N5O10P2 + 2 H+ + glu-L + Carbamoyl phosphate + Phosphate in the cytosol. Carbamoyl-phosphate synthase (glutamine-hydrolysing) (EC 6.3.5.5), no gene assigned.
- L-Glutamate 5-phosphate + H+ + Nicotinamide adenine dinucleotide phosphate - reduced → L-Glutamate 5-semialdehyde + Nicotinamide adenine dinucleotide phosphate + Phosphate in the cytosol. Glutamate-5-semialdehyde dehydrogenase (EC 1.2.1.41), no gene assigned.
- L-Glutamate 5-semialdehyde → H+ + H2O + 1-Pyrroline-5-carboxylate in the cytosol. L-glutamate 5-semialdehyde dehydratase (spontaneous), no gene assigned.
- Glutathionylspermidine + H2O → Reduced glutathione + Spermidine in the cytosol. Glutathionylspermidine amidase (EC 3.5.1.-, 3.5.1.78), no gene assigned.
- Acetyl-CoA + Spermidine → H+ + N1-Acetylspermidine + Coenzyme A in the cytosol. Spermidine acetyltransferase (EC 2.3.1.57), no gene assigned.
- Acetyl-CoA + Spermidine → H+ + N8-Acetylspermidine + Coenzyme A in the cytosol. Spermidine acetyltransferase (N8) (EC 2.3.1.57, 2.6.1.29), no gene assigned.
- 5-Methylthio-D-ribose + ATP C10H12N5O13P3 → ADP C10H12N5O10P2 + H+ + 5-Methylthio-5-deoxy-D-ribose 1-phosphate in the cytosol. 5-methylthioribose kinase (EC 2.7.1.100), no gene assigned.
- 5-Methylthio-5-deoxy-D-ribose 1-phosphate ⇌ 5-Methylthio-5-deoxy-D-ribulose 1-phosphate in the cytosol. 5-methylthioribose-1-phosphate isomerase (EC 5.3.1.23), no gene assigned.
- 5-Methylthio-5-deoxy-D-ribulose 1-phosphate → H2O + 2,3-diketo-5-methylthio-1-phosphopentane in the cytosol. 5-Methylthio-5-deoxy-D-ribulose 1-phosphate dehydratase (EC 4.2.1.109), no gene assigned.
- 2,3-diketo-5-methylthio-1-phosphopentane + H2O + O2 → 2 H+ + 2-keto-4-methylthiobutyrate + Phosphate + Formate in the cytosol. 2,3-diketo-5-methylthio-1-phosphopentane degradation reaction, no gene assigned.
- 2,3-diketo-5-methylthio-1-phosphopentane + 3 H2O + 2 Nicotinamide adenine dinucleotide → 4 H+ + 2-keto-4-methylthiobutyrate + Phosphate + Formate + 2 Nicotinamide adenine dinucleotide - reduced in the cytosol. 2,3-diketo-5-methylthio-1-phosphopentane degradation reaction, no gene assigned.

Subsystem: Arginine and proline metabolism